One subsystem of bin_086 (David-Lee86/min-com-choc), a genome-scale metabolic model of an organism or community that the file does not name: 4 reactions and 3 genes.

reaction | equation | compartment | EC | gene rule | PMID
IMP:NAD+ oxidoreductase | IMP + H2O + NAD+ ⇌ XMP + NADH + H+ | cytosol | - | - | -
Xanthosine-5'-phosphate:L-glutamine amido-ligase (AMP-forming) | XMP + H2O + L-glutamine + ATP → 2 H+ + L-glutamate + GMP + diphosphate + AMP | cytosol | - | - | -
ATP:(d)GMP phosphotransferase | ATP + GMP ⇌ ADP + GDP | cytosol | - | bin_086_contig2_77981_78547_- | -
nucleoside diphosphate kinase | ATP + GDP → ADP + GTP | cytosol | - | (bin_086_contig5_225878_226222_-) or (bin_086_contig5_223557_225851_-) | -

Subsystem: guanosine ribonucleotides de novo biosynthesis